AGORA2 Escherichia coli 2747800: Inositol phosphate metabolism
Organism: Escherichia coli 2747800
9 reactions and 8 genes.

reaction | equation | compartment | EC | gene rule | PMID
1-Phosphatidyl-1D-Myo-Inositol-3, 4-Bisphosphate 4-Phosphohydrolase | H2O + 1-phosphatidyl-1D-myo-inositol 3,4-bisphosphate(5-) => 1-phosphatidyl-1D-myo-inositol 3-phosphate(3-) + phosphate | cytosol | 3.1.3.66 | EC2747800_RS23160 | -
Inositol-1, 4, 5-Trisphosphate 3-Kinase | ATP + 1D-myo-inositol 1,4,5-trisphosphate(6-) => ADP + H+ + 1D-myo-inositol 1,3,4,5-tetrakisphosphate(8-) | cytosol | - | EC2747800_RS05525 or WP_000570540.1 | -
Myo-Inositol 1-Phosphatase | H2O + 1D-myo-inositol 1-phosphate(2-) => myo-inositol + phosphate | cytosol | 3.1.3.25 | EC2747800_RS14030 | -
Inositol-3, 4-Bisphosphate 4-Phosphatase | H2O + 1D-myo-Inositol 3,4-bisphosphate => 1D-myo-inositol 3-phosphate(2-) + phosphate | cytosol | 3.1.3.66 | EC2747800_RS23160 | -
Myo-Inositol 3-Phosphatase | H2O + 1D-myo-inositol 3-phosphate(2-) => myo-inositol + phosphate | cytosol | 3.1.3.25 | EC2747800_RS14030 | -
Myo-Inositol 4-Phosphatase | H2O + 1D-myo-inositol 4-phosphate(2-) => myo-inositol + phosphate | cytosol | 3.1.3.25 | EC2747800_RS14030 | -
myo-Inositol-hexakisphosphate 6-phosphohydrolase | H2O + myo-inositol hexakisphosphate(12-) <=> myo-inositol 1,3,4,5,6-pentakisphosphate(10-) + phosphate | cytosol | - | EC2747800_RS24490 | -
Phosphatidylinositol-3,4,5-trisphosphate 3-phosphohydrolase | H2O + 1-phosphatidyl-1D-myo-inositol 3,4,5-trisphosphate(7-) <=> phosphatidylinositol 4,5-bisphosphate + phosphate | cytosol | - | WP_000491499.1 | -
ATP:1-phosphatidyl-1D-myo-inositol-4-phosphate 5-phosphotransferase | ATP + 1-phosphatidyl-1D-myo-inositol 4-phosphate(3-) <=> ADP + H+ + phosphatidylinositol 4,5-bisphosphate | cytosol | - | WP_000193393.1 or WP_000818618.1 | -

Genes: EC2747800_RS23160, EC2747800_RS05525, WP_000570540.1, EC2747800_RS14030, EC2747800_RS24490, WP_000491499.1, WP_000193393.1, WP_000818618.1